# Streptomycin biosynthesis - Bifidobacterium bifidum BGN4
KEGG pathway bbf00521
Organism: Bifidobacterium bifidum BGN4 (Prokaryotes > Bacteria > Actinomycetota > Bifidobacterium)
Projected from a reference pathway through KEGG orthologs, so not all of it need apply to this organism.
Class: Metabolism > Biosynthesis of other secondary metabolites

Reactions
- dTDP-glucose => dTDP-4-oxo-6-deoxy-D-glucose. dTDP-glucose <=> dTDP-4-oxo-6-deoxy-D-glucose + H2O (R06513, EC 4.2.1.46). Catalysed by dTDP-glucose 4,6-dehydratase: rfbB (BBB_0048), rfbB (BBB_0067).
- D-Glucose 1-phosphate <=> D-Glucose 6-phosphate (R08639, EC 5.4.2.2). Catalysed by phosphoglucomutase: pgm (BBB_1494).
- 1D-myo-Inositol 3-phosphate => myo-Inositol. 1D-myo-Inositol 3-phosphate + H2O <=> myo-Inositol + Orthophosphate (R01187, EC 3.1.3.25). Catalysed by myo-inositol-1(or 4)-monophosphatase: suhB (BBB_0616).
- myo-Inositol => 2,4,6/3,5-Pentahydroxycyclohexanone. myo-Inositol + NAD+ <=> 2,4,6/3,5-Pentahydroxycyclohexanone + NADH + H+ (R01183, EC 1.1.1.18). Catalysed by myo-inositol 2-dehydrogenase / D-chiro-inositol 1-dehydrogenase: iolG (BBB_1382).
- D-Glucose => D-Glucose 6-phosphate. ATP + D-Glucose <=> ADP + D-Glucose 6-phosphate (R00299, EC 2.7.1.2). Catalysed by glucokinase: BBB_0980, glkA (BBB_1400).
